Cardiolipin Biosynthesis CL(18:0/16:1(9Z)/20:4(5Z,8Z,11Z,14Z)/16:1(9Z)) (SMP0069445, PW070458)

Organism: Mus musculus
Category: Metabolite Pathway / Metabolic
Propagated by homology from SMP0027996

Description
Cardiolipin (CL) is an important component of the inner mitochondrial membrane where it constitutes about 20% of the total lipid composition. It is essential for the optimal function of numerous enzymes that are involved in mitochondrial energy metabolism (Wikipedia). Cardiolipin biosynthesis occurs mainly in the mitochondria, but there also exists an alternative synthesis route for CDP-diacylglycerol that takes place in the endoplasmic reticulum. This second route may supplement this pathway. All membrane-localized enzymes are coloured dark green in the image. First, dihydroxyacetone phosphate (or glycerone phosphate) from glycolysis is used by the cytosolic enzyme glycerol-3-phosphate dehydrogenase [NAD(+)] to synthesize sn-glycerol 3-phosphate. Second, the mitochondrial outer membrane enzyme glycerol-3-phosphate acyltransferase esterifies an acyl-group to the sn-1 position of sn-glycerol 3-phosphate to form 1-acyl-sn-glycerol 3-phosphate (lysophosphatidic acid or LPA). Third, the enzyme 1-acyl-sn-glycerol-3-phosphate acyltransferase converts LPA into phosphatidic acid (PA or 1,2-diacyl-sn-glycerol 3-phosphate) by esterifying an acyl-group to the sn-2 position of the glycerol backbone. PA is then transferred to the inner mitochondrial membrane to continue cardiolipin synthesis. Fourth, magnesium-dependent phosphatidate cytidylyltransferase catalyzes the conversion of PA into CDP-diacylglycerol. Fifth, CDP-diacylglycerol--glycerol-3-phosphate 3-phosphatidyltransferase synthesizes phosphatidylglycerophosphate (PGP). Sixth, phosphatidylglycerophosphatase and protein-tyrosine phosphatase dephosphorylates PGP to form phosphatidylglycerol (PG). Last, cardiolipin synthase catalyzes the synthesis of cardiolipin by transferring a phosphatidyl group from a second CDP-diacylglycerol to PG. It requires a divalent metal cation cofactor.

Reactions and transport
1. NADH + Dihydroxyacetone phosphate + Hydrogen Ion => NAD + Glycerol 3-phosphate; catalysed by Glycerol-3-phosphate dehydrogenase [NAD(+)], cytoplasmic (Gpd1)
2. Stearoyl-CoA + Glycerol 3-phosphate => Coenzyme A + LPA(18:0/0:0); catalysed by Glycerol-3-phosphate acyltransferase 1, mitochondrial (Gpam)
3. LPA(18:0/0:0) + Palmitoleyl-CoA => Coenzyme A + PA(18:0/16:1(9Z)); catalysed by 1-acyl-sn-glycerol-3-phosphate acyltransferase epsilon (Agpat5)
4. Transport: PA(18:0/16:1(9Z)) [Mitochondrial Outer Membrane] => PA(18:0/16:1(9Z)) [Mitochondrial Inner Membrane]
5. Cytidine triphosphate + PA(18:0/16:1(9Z)) => Pyrophosphate + CDP-DG(18:0/16:1(9Z)); catalysed by Phosphatidate cytidylyltransferase 2 (Cds2); EC 2.7.7.41
6. CDP-DG(18:0/16:1(9Z)) + Glycerol 3-phosphate => Cytidine monophosphate + PGP(18:0/16:1(9Z)); catalysed by CDP-diacylglycerol--glycerol-3-phosphate 3-phosphatidyltransferase, mitochondrial (Pgs1); EC 2.7.8.5
7. Water + PGP(18:0/16:1(9Z)) => PG(18:0/16:1(9Z)) + Phosphate; catalysed by Phosphatidylglycerophosphatase and protein-tyrosine phosphatase 1 (Ptpmt1)
8. PG(18:0/16:1(9Z)) + CDP-DG(20:4(5Z,8Z,11Z,14Z)/16:1(9Z)) => Cytidine monophosphate + CL(18:0/16:1(9Z)/20:4(5Z,8Z,11Z,14Z)/16:1(9Z)); catalysed by Cardiolipin synthase (CMP-forming) (Crls1)

Linked pathways
Glycolysis via Dihydroxyacetone phosphate

Proteins
Glycerol-3-phosphate acyltransferase 1, mitochondrial (Gpam, Q61586); Phosphatidylglycerophosphatase and protein-tyrosine phosphatase 1 (Ptpmt1, Q66GT5); CDP-diacylglycerol--glycerol-3-phosphate 3-phosphatidyltransferase, mitochondrial (Pgs1, Q8BHF7); Phosphatidate cytidylyltransferase 2 (Cds2, Q99L43); 1-acyl-sn-glycerol-3-phosphate acyltransferase epsilon (Agpat5, Q9D1E8); Cardiolipin synthase (CMP-forming) (Crls1, Q80ZM8); Glycerol-3-phosphate dehydrogenase [NAD(+)], cytoplasmic (Gpd1, P13707)

Metabolites
CDP-DG(18:0/16:1(9Z)); CDP-DG(20:4(5Z,8Z,11Z,14Z)/16:1(9Z)); CL(18:0/16:1(9Z)/20:4(5Z,8Z,11Z,14Z)/16:1(9Z)); Coenzyme A; Cytidine monophosphate; Cytidine triphosphate; Dihydroxyacetone phosphate; Glycerol 3-phosphate; Hydrogen Ion; LPA(18:0/0:0); NAD; NADH; PA(18:0/16:1(9Z)); PG(18:0/16:1(9Z)); PGP(18:0/16:1(9Z)); Palmitoleyl-CoA; Phosphate; Pyrophosphate; Stearoyl-CoA; Water

References
PMID 22409430